One subsystem of 2702.179 (emmamglass/Gardnerella_Pangenome), a genome-scale metabolic model of Gardnerella vaginalis: 10 reactions and 7 genes.
The model file names no subsystems; reactions are grouped by the subsystem or pathway that their identifiers have in BiGG, VMH, KEGG or MetaCyc, so a group may be only a fragment of its pathway.
The model names genes by KEGG entries, such as pab:PAB0555. These are probably homologs, not this organism's own genes.

reaction | equation | compartment | EC | gene rule | PMID
CAAX protease | S-Farnesyl protein + H2O ⇌ Peptide + Protein C-terminal S-farnesyl-L-cysteine | cytosol | 3.4.22.-, 3.4.24.84 | pab:PAB0555 | -
(E)-4-hydroxy-3-methylbut-2-en-1-yl diphosphate reductase | 1-Hydroxy-2-methyl-2-butenyl 4-diphosphate + NADH + H+ → H2O + NAD + DMAPP | cytosol | 1.17.1.2 | tfr:BR63_04245 | -
Isopentenylpyrophosphate Isomerase | Isopentenyldiphosphate ⇌ DMAPP | cytosol | 5.3.3.2 | gva:HMPREF0424_0314 | -
(2E,6E)-farnesyl diphosphate synthetase | Isopentenyldiphosphate + DMAPP → PPi + H+ + Geranyldiphosphate | cytosol | 2.5.1.1 | gva:HMPREF0424_0690 | -
(2E,6E)-farnesyl diphosphate synthase | Geranyldiphosphate + Isopentenyldiphosphate → Farnesyldiphosphate + PPi + H+ | cytosol | 2.5.1.10 | gva:HMPREF0424_0690 | -
Trans,Trans-Farnesyl-Diphosphate:Isopentenyl-Diphosphate Farnesyltranstransferase | Isopentenyldiphosphate + Farnesyldiphosphate → Geranylgeranyl diphosphate + PPi + H+ | cytosol | 2.5.1.29 | gva:HMPREF0424_0690 | -
(E)-4-hydroxy-3-methylbut-2-en-1-yl diphosphate reductase | NADPH + H+ + 1-Hydroxy-2-methyl-2-butenyl 4-diphosphate → Isopentenyldiphosphate + H2O + NADP | cytosol | 1.17.1.2 | tfr:BR63_04245 | -
Di-Trans,Poly-Cis-Decaprenyl-Diphosphate:Isopentenyl-Diphosphate | trans,trans,cis-Geranylgeranyl diphosphate + 7 Isopentenyldiphosphate → 7 PPi + 7 H+ + Bactoprenyl diphosphate | cytosol | 2.5.1.31 | gva:HMPREF0424_0451 | -
Hydroxymethylglutaryl-Coa Reductase | 2 NAD + CoA + Mevalonic acid ⇌ 2 NADH + 2 H+ + HMG-CoA | cytosol | 1.1.1.88 | gva:HMPREF0424_0360 | -
Atp:(R)-5-Diphosphomevalonate Carboxy-Lyase (Adding Atp; Isopentenyl-Diphosphate-Forming) | 5-diphosphomevalonate + ATP → Isopentenyldiphosphate + ADP + Phosphate + CO2 | cytosol | 4.1.1.33 | gva:HMPREF0424_0313 | -

Subsystem: Terpenoid backbone biosynthesis